One subsystem of KBase model GCF_000007705.1, a genome-scale metabolic model of Chromobacterium violaceum ATCC 12472: 23 reactions and 29 genes.
The model file names no subsystems; reactions are grouped by the subsystem or pathway that their identifiers have in BiGG, VMH, KEGG or MetaCyc, so a group may be only a fragment of its pathway.

reaction | equation | compartment | EC | gene rule | PMID
ATP:L-aspartate 4-phosphotransferase | ATP + L-Aspartate <=> ADP + 4-Phospho-L-aspartate | cytosol | 2.7.2.4 | CV_RS04980 | -
L-Aspartate-4-semialdehyde:NADP+ oxidoreductase (phosphorylating) | NADPH + H+ + 4-Phospho-L-aspartate => NADP + Phosphate + L-Aspartate4-semialdehyde | cytosol | 1.2.1.11 | asd | -
L-Homoserine:NAD+ oxidoreductase | NAD + L-Homoserine <=> NADH + H+ + L-Aspartate4-semialdehyde | cytosol | 1.1.1.3 | CV_RS04865 | -
L-Homoserine:NADP+ oxidoreductase | NADP + L-Homoserine <=> NADPH + H+ + L-Aspartate4-semialdehyde | cytosol | 1.1.1.3 | CV_RS04865 | -
ATP:(R)-glycerate 3-phosphotransferase | ATP + Glycerate <=> ADP + H+ + 3-Phosphoglycerate | cytosol | 2.7.1.31 | CV_RS18110 or CV_RS13060 | -
3-Phospho-D-glycerate:NAD+ 2-oxidoreductase | NAD + 3-Phosphoglycerate <=> NADH + H+ + 3-Phosphonooxypyruvate | cytosol | 1.1.1.95 | CV_RS08455 | -
3-Phosphoserine:2-oxoglutarate aminotransferase | 2-Oxoglutarate + phosphoserine <=> L-Glutamate + 3-Phosphonooxypyruvate | cytosol | 2.6.1.52 | serC | -
ATP:L-homoserine O-phosphotransferase | ATP + L-Homoserine <=> ADP + H+ + O-Phospho-L-homoserine | cytosol | 2.7.1.39 | CV_RS03795 | -
O-phospho-L-homoserine phosphate-lyase (adding water;L-threonine-forming) | H2O + O-Phospho-L-homoserine => Phosphate + L-Threonine | cytosol | 4.2.3.1, 4.2.99.2 | thrC | -
L-threonine ammonia-lyase (2-oxobutanoate-forming) | L-Threonine => NH3 + 2-Oxobutyrate | cytosol | 4.3.1.19 | CV_RS16020 or ilvA | -
L-Threonine:NAD+ oxidoreductase | NAD + L-Threonine <=> NADH + H+ + L-2-Amino-acetoacetate | cytosol | 1.1.1.103 | tdh | -
Acetyl-CoA:glycine C-acetyltransferase | Acetyl-CoA + Glycine <=> CoA + L-2-Amino-acetoacetate | cytosol | 2.3.1.29 | CV_RS08090 | -
L-threonine acetaldehyde-lyase (glycine-forming) | L-Threonine <=> Glycine + Acetaldehyde | cytosol | 4.1.2.5 | ltaE | -
5,10-Methylenetetrahydrofolate:glycine hydroxymethyltransferase | H2O + Glycine + 5-10-Methylenetetrahydrofolate <=> L-Serine + Tetrahydrofolate | cytosol | 2.1.2.1 | glyA | -
L-serine ammonia-lyase | L-Serine => NH3 + Pyruvate | cytosol | 4.2.1.13, 4.3.1.17, 4.3.1.19 | CV_RS06880 and CV_RS14065 | -
L-serine hydro-lyase [adding 1-C-(indol-3-yl)glycerol 3-phosphate; L-tryptophan and glyceraldehyde-3-phosphate-forming] | L-Serine + Indoleglycerol phosphate => H2O + L-Tryptophan + Glyceraldehyde3-phosphate | cytosol | 4.2.1.20 | trpB and trpA | -
S-aminomethyldihydrolipoylprotein:(6S)-tetrahydrofolate aminomethyltransferase (ammonia-forming) | Tetrahydrofolate + S-Aminomethyldihydrolipoylprotein => NH3 + 5-10-Methylenetetrahydrofolate + Dihydrolipolprotein | cytosol | 2.1.2.10 | gcvH and gcvT | -
dihydrolipoylprotein:NAD+ oxidoreductase | NAD + Dihydrolipolprotein <=> NADH + H+ + Lipoylprotein | cytosol | 1.8.1.4 | CV_RS09945 or (gcvH and gcvP) or gcvH | -
glycine:lipoylprotein oxidoreductase (decarboxylating and acceptor-aminomethylating) | Glycine + H+ + Lipoylprotein => CO2 + S-Aminomethyldihydrolipoylprotein | cytosol | 1.4.4.2 | gcvP | -
Succinyl-CoA:glycine C-succinyl-transferase(decarboxylating) | Glycine + H+ + Succinyl-CoA => CoA + CO2 + 5-Aminolevulinate | cytosol | 2.3.1.37 | hemA | -
O-phospho-L-serine phosphohydrolase | H2O + phosphoserine => Phosphate + L-Serine | cytosol | 3.1.3.3 | CV_RS04295 or (serB and CV_RS17885) | -
L-cystathionine cysteine-lyase (deaminating; 2-oxobutanoate-forming) | H2O + Cystathionine => NH3 + L-Cysteine + 2-Oxobutyrate | cytosol | 4.4.1.1 | CV_RS16740 | -
D-serine ammonia-lyase | D-Serine => NH3 + Pyruvate | cytosol | 4.3.1.18 | dsdA | -

Subsystem: Glycine, serine and threonine metabolism